One subsystem of 700097 (SBRG/Pseudomonas_putida_GEMs), a genome-scale metabolic model of an organism or community that the file does not name: 13 reactions and 17 genes.
The model file names no subsystems; reactions are grouped by the subsystem or pathway that their identifiers have in BiGG, VMH, KEGG or MetaCyc, so a group may be only a fragment of its pathway.

1. enolase, EC 4.2.1.11
   D-Glycerate 2-phosphate <=> H2O + Phosphoenolpyruvate  (cytosol)
   Genes: 12633_01182

2. pyruvate kinase, EC 2.7.1.40
   ADP + H+ + Phosphoenolpyruvate => ATP + Pyruvate  (cytosol)
   Genes: PP_1362 or 12633_03891

3. pyruvate dehydrogenase, EC 1.2.1, 1.2.1.51, 1.2.4.1
   CoA + NAD+ + Pyruvate => Acetyl-CoA + CO2 + NADH  (cytosol)
   Genes: 12633_00636 or 12633_00635

4. phosphoenolpyruvate synthase, EC 2.7.9.2
   ATP + H2O + Pyruvate => AMP + 2 H+ + Phosphoenolpyruvate + Phosphate  (cytosol)
   Genes: PP_2082

5. fructose bisphosphate aldolase, EC 4.1.2.13
   D-Fructose 1,6-bisphosphate <=> Dihydroxyacetone phosphate + Glyceraldehyde 3-phosphate  (cytosol)
   Genes: PP_4960

6. triose phosphate isomerase, EC 5.3.1.1
   Dihydroxyacetone phosphate <=> Glyceraldehyde 3-phosphate  (cytosol)
   Genes: PP_4715

7. glyceraldehyde 3 phosphate dehydrogenase, EC 1.2.1.12
   Glyceraldehyde 3-phosphate + NAD+ + Phosphate <=> 3-Phospho-D-glyceroyl phosphate + H+ + NADH  (cytosol)
   Genes: 12633_01655 or 12633_01031

8. phosphoglycerate kinase, EC 2.7.2.3
   3-Phospho-D-glycerate + ATP <=> 3-Phospho-D-glyceroyl phosphate + ADP  (cytosol)
   Genes: PP_4963

9. Glyceraldehyde-3-phosphate dehydrogenase (NAD(P)+) (phosphorylating), EC 1.2.1.13, 1.2.1.59
   Glyceraldehyde 3-phosphate + NADP+ + Phosphate <=> 3-Phospho-D-glyceroyl phosphate + H+ + NADPH  (cytosol)
   Genes: PP_0665 or PP_3443

10. fructose bisphosphatase, EC 3.1.3.11
   D-Fructose 1,6-bisphosphate + H2O => D-Fructose 6-phosphate + Phosphate  (cytosol)
   Genes: 12633_05162

11. glucose 6 phosphate isomerase, EC 5.3.1.9
   D-Glucose 6-phosphate <=> D-Fructose 6-phosphate  (cytosol)
   Genes: 12633_04732

12. glucose 1 phosphate adenylyltransferase, EC 2.7.7.27
   ATP + D-Glucose 1-phosphate + H+ => ADPglucose + Diphosphate  (cytosol)

13. phosphoglycerate mutase, EC 5.4.2.1
   D-Glycerate 2-phosphate <=> 3-Phospho-D-glycerate  (cytosol)
   Genes: 12633_03555 or 12633_05175

Subsystem: Glycolysis / Gluconeogenesis